1263757.3 (emmamglass/Bacterial_Pathogens_GENRE_Database): Fatty acid elongation
Organism: Mycoplasmoides pneumoniae 54524
7 reactions and 1 gene.
The model file names no subsystems; reactions are grouped by the subsystem or pathway that their identifiers have in BiGG, VMH, KEGG or MetaCyc, so a group may be only a fragment of its pathway.
Gene identifiers with a prefix, such as dex:HWD60_13890, appear to be sequence matches in KEGG and can belong to other species.

1. Enoyl-Coa Hydratase (C8:0) (rxn34729_c), EC 4.2.1.17, 4.2.1.74
   (S)-Hydroxyoctanoyl-CoA <-> (2E)-Octenoyl-CoA + H2O  (cytosol)
   Genes: dex:HWD60_13890

2. Enoyl-Coa Hydratase (C6:0) (rxn34728_c), EC 4.2.1.-, 4.2.1.17, 4.2.1.74
   (S)-Hydroxyhexanoyl-CoA <-> (2E)-Hexenoyl-CoA + H2O  (cytosol)
   Genes: dex:HWD60_13890

3. Enoyl-Coa Hydratase (C14:0) (rxn34732_c), EC 4.2.1.17, 4.2.1.74
   (S)-3-Hydroxytetradecanoyl-CoA <-> (2E)-Tetradecenoyl-CoA + H2O  (cytosol)
   Genes: dex:HWD60_13890

4. Enoyl-Coa Hydratase (C12:0) (rxn34731_c), EC 4.2.1.17, 4.2.1.74
   (S)-3-Hydroxydodecanoyl-CoA <-> (2E)-Dodecenoyl-CoA + H2O  (cytosol)
   Genes: dex:HWD60_13890

5. Enoyl-Coa Hydratase (C10:0) (rxn34730_c), EC 4.2.1.17, 4.2.1.74
   (S)-Hydroxydecanoyl-CoA <-> (2E)-Decenoyl-CoA + H2O  (cytosol)
   Genes: dex:HWD60_13890

6. (3S)-3-Hydroxyacyl-CoA hydro-lyase (rxn06216_c), EC 4.2.1.-, 4.2.1.134, 4.2.1.17
   (S)-3-Hydroxyacyl-CoA <-> trans-2-Enoyl-CoA + H2O  (cytosol)
   Genes: dex:HWD60_13890

7. Enoyl-Coa Hydratase (C16:0) (rxn34733_c), EC 4.2.1.17, 4.2.1.74
   (S)-3-Hydroxyhexadecanoyl-CoA <-> (2E)-Hexadecenoyl-CoA + H2O  (cytosol)
   Genes: dex:HWD60_13890